One subsystem of SRR9275565.asm1 (Gibbons-Lab/2021_microbiome_course_data), a genome-scale metabolic model of an organism or community that the file does not name: 94 reactions and 3 genes.
The model file names no subsystems; reactions are grouped by the subsystem or pathway that their identifiers have in BiGG, VMH, KEGG or MetaCyc, so a group may be only a fragment of its pathway.

1. 3 Hydroxyacyl ACPCoA Transacylase
   (R)-3-Hydroxyoctanoyl-[acyl-carrier protein] + CoA <-> Acyl carrier protein + (R)-Hydroxyoctanoyl-CoA  (cytosol)
   MetaNetX MNXR94875

2. 3 hydroxyacyl Coa dehydratase   3R  3 hydroxyoctanoyl CoA
   (R)-Hydroxyoctanoyl-CoA <-> H2O + Trans-Oct-2-enoyl-CoA  (cytosol)
   Genes: k141_388_59

3. R hydroxy acyl CoA thioesterase  C80
   (R)-Hydroxyoctanoyl-CoA + H2O -> 3 hydroxyoctanoic acid + CoA + H+  (cytosol)

4. R 3 Hydroxyacid Acyl CoA Synthetase  C80
   3 hydroxyoctanoic acid + ATP + CoA -> (R)-Hydroxyoctanoyl-CoA + AMP + Diphosphate  (cytosol)
   Genes: k141_1147_69

5. 3R  3 Hydroxyacyl CoANADP oxidoreductase, EC 1.1.1.36
   3-Oxooctanoyl-CoA + H+ + NADPH <-> (R)-Hydroxyoctanoyl-CoA + NADP+  (cytosol)
   Genes: k141_1085_105
   MetaNetX MNXR104024

6. R 3 Hydroxyacid Acyl CoA Synthetase  C40
   ATP + (R)-3-Hydroxybutanoate + CoA -> (R)-3-Hydroxybutyryl-CoA + AMP + Diphosphate  (cytosol)
   Genes: k141_1147_69

7. 3R  3 Hydroxyacyl CoANADP oxidoreductase, EC 1.1.1.36
   3-Oxodecanoyl-CoA + H+ + NADPH <-> (R)-Hydroxydecanoyl-CoA + NADP+  (cytosol)
   Genes: k141_1085_105
   MetaNetX MNXR104020

8. 3 hydroxyacyl Coa dehydratase   3R  3 hydroxydecanoyl CoA
   (R)-Hydroxydecanoyl-CoA <-> Trans-Dec-2-enoyl-CoA + H2O  (cytosol)
   Genes: k141_388_59

9. R hydroxy acyl CoA thioesterase  C100
   (R)-Hydroxydecanoyl-CoA + H2O -> 3 hydroxydecanoic acid + CoA + H+  (cytosol)

10. R 3 Hydroxyacid Acyl CoA Synthetase  C100
   3 hydroxydecanoic acid + ATP + CoA -> (R)-Hydroxydecanoyl-CoA + AMP + Diphosphate  (cytosol)
   Genes: k141_1147_69

11. R  Hydroxyacyl CoANADP oxidoreductase
   3-Oxododecanoyl-CoA + H+ + NADPH <-> (R)-3-Hydroxydodecanoyl-CoA + NADP+  (cytosol)
   Genes: k141_1085_105
   Rhea 45848, 45849; MetaNetX MNXR104021

12. 3 hydroxyacyl Coa dehydratase   3R  3 hydroxydodecanoyl CoA
   (R)-3-Hydroxydodecanoyl-CoA <-> Trans-Dodec-2-enoyl-CoA + H2O  (cytosol)
   Genes: k141_388_59

13. R hydroxy acyl CoA thioesterase  C120
   (R)-3-Hydroxydodecanoyl-CoA + H2O -> 3 Hydroxydodecanoic acid + CoA + H+  (cytosol)

14. R 3 Hydroxyacid Acyl CoA Synthetase  C120
   3 Hydroxydodecanoic acid + ATP + CoA -> (R)-3-Hydroxydodecanoyl-CoA + AMP + Diphosphate  (cytosol)
   Genes: k141_1147_69

15. R  Hydroxyacyl CoANADP oxidoreductase
   3 oxo 5Z dodedecenyl CoA + H+ + NADPH <-> (R)-Hydroxydodecanoyl-5-en-CoA + NADP+  (cytosol)
   Genes: k141_1085_105

16. 3 hydroxyacyl Coa dehydratase   3R  3 hydroxy  5Z  dodedecenyl CoA
   (R)-Hydroxydodecanoyl-5-en-CoA <-> Trans cis dodedeca 2 5 dienoyl CoA + H2O  (cytosol)
   Genes: k141_388_59

17. R hydroxy acyl CoA thioesterase  C121
   (R)-Hydroxydodecanoyl-5-en-CoA + H2O -> 3 Hydroxydodecanoic 5 en acid + CoA + H+  (cytosol)

18. R 3 Hydroxyacid Acyl CoA Synthetase  C121
   3 Hydroxydodecanoic 5 en acid + ATP + CoA -> (R)-Hydroxydodecanoyl-5-en-CoA + AMP + Diphosphate  (cytosol)
   Genes: k141_1147_69

19. R  Hydroxyacyl CoANADP oxidoreductase
   3 oxo 6Z dodedecenyl CoA + H+ + NADPH <-> 3 hydroxy 6Z dodedecenyl CoA + NADP+  (cytosol)
   Genes: k141_1085_105

20. 3 hydroxyacyl Coa dehydratase   R  3 hydroxy  6Z  dodedecenyl CoA
   3 hydroxy 6Z dodedecenyl CoA <-> Trans cis dodedec 2 6 dienoyl CoA + H2O  (cytosol)
   Genes: k141_388_59

21. R hydroxy acyl CoA thioesterase  C121d6
   3 hydroxy 6Z dodedecenyl CoA + H2O -> 3 Hydroxydodecanoic 6 en acid + CoA + H+  (cytosol)

22. R 3 Hydroxyacid Acyl CoA Synthetase  C121d6
   3 Hydroxydodecanoic 6 en acid + ATP + CoA -> 3 hydroxy 6Z dodedecenyl CoA + AMP + Diphosphate  (cytosol)
   Genes: k141_1147_69

23. 3R  3 Hydroxyacyl CoANADP oxidoreductase, EC 1.1.1.36
   3-Oxotetradecanoyl-CoA + H+ + NADPH <-> (R)-3-hydroxytetradecanoyl-coa + NADP+  (cytosol)
   Genes: k141_1085_105
   MetaNetX MNXR104022

24. 3 hydroxyacyl Coa dehydratase   3R  3 hydroxytetradecanoyl CoA
   (R)-3-hydroxytetradecanoyl-coa <-> H2O + Trans-Tetradec-2-enoyl-CoA  (cytosol)
   Genes: k141_388_59

25. R hydroxy acyl CoA thioesterase  C140
   (R)-3-hydroxytetradecanoyl-coa + H2O -> 3 Hydroxytetradecanoic acid + CoA + H+  (cytosol)

26. R 3 Hydroxyacid Acyl CoA Synthetase  C140
   3 Hydroxytetradecanoic acid + ATP + CoA -> (R)-3-hydroxytetradecanoyl-coa + AMP + Diphosphate  (cytosol)
   Genes: k141_1147_69

27. R  Hydroxyacyl CoANADP oxidoreductase
   3 oxo 5Z tetradecenyl CoA + H+ + NADPH <-> 3 hydroxy 5Z tetradecenyl CoA + NADP+  (cytosol)
   Genes: k141_1085_105

28. 3 hydroxyacyl Coa dehydratase   3R  3 hydroxy  5Z  tetradecenyl CoA
   3 hydroxy 5Z tetradecenyl CoA <-> H2O + Trans cis tetradeca 2 5 dienoyl CoA  (cytosol)
   Genes: k141_388_59

29. R hydroxy acyl CoA thioesterase  C141
   3 hydroxy 5Z tetradecenyl CoA + H2O -> 3 hydroxy 5Z tetradecenic acid + CoA + H+  (cytosol)

30. R 3 Hydroxyacid Acyl CoA Synthetase  C141
   3 hydroxy 5Z tetradecenic acid + ATP + CoA -> 3 hydroxy 5Z tetradecenyl CoA + AMP + Diphosphate  (cytosol)
   Genes: k141_1147_69

31. R  Hydroxyacyl CoANADP oxidoreductase
   3 oxo 7Z tetradecenyl CoA + H+ + NADPH <-> (R)-3-hydroxy-cis-myristol-7-eoyl-CoA + NADP+  (cytosol)
   Genes: k141_1085_105

32. 3 hydroxyacyl Coa dehydratase   3R  3 hydroxy  7Z  tetradecenyl CoA
   (R)-3-hydroxy-cis-myristol-7-eoyl-CoA <-> H2O + Trans cis tetradeca 2 7 dienoyl CoA  (cytosol)
   Genes: k141_388_59

33. R hydroxy acyl CoA thioesterase  C141
   (R)-3-hydroxy-cis-myristol-7-eoyl-CoA + H2O -> 3 hydroxy cis myristol 7 en + CoA + H+  (cytosol)

34. R 3 Hydroxyacid Acyl CoA Synthetase  C141
   3 hydroxy cis myristol 7 en + ATP + CoA -> (R)-3-hydroxy-cis-myristol-7-eoyl-CoA + AMP + Diphosphate  (cytosol)
   Genes: k141_1147_69

35. R  Hydroxyacyl CoANADP oxidoreductase
   3 oxo 5Z 8Z tetradec dienyl CoA + H+ + NADPH <-> 3 hydroxy 5Z 8Z tetradecedienyl CoA + NADP+  (cytosol)
   Genes: k141_1085_105

36. 3 hydroxyacyl Coa dehydratase   3R  3 hydroxy 5Z 8Z  tetradecedienyl CoA
   3 hydroxy 5Z 8Z tetradecedienyl CoA <-> H2O + Trans cis cis tetradec 2 5 8 trienoyl CoA  (cytosol)
   Genes: k141_388_59

37. R hydroxy acyl CoA thioesterase  C142
   3 hydroxy 5Z 8Z tetradecedienyl CoA + H2O -> 3 hydroxy 5Z 8Z tetradecedienic acid + CoA + H+  (cytosol)

38. R 3 Hydroxyacid Acyl CoA Synthetase  C142
   3 hydroxy 5Z 8Z tetradecedienic acid + ATP + CoA -> 3 hydroxy 5Z 8Z tetradecedienyl CoA + AMP + Diphosphate  (cytosol)
   Genes: k141_1147_69

39. 3R  3 Hydroxyacyl CoANADP oxidoreductase, EC 1.1.1.36
   3-Oxohexanoyl-CoA + H+ + NADPH <-> (R)-Hydroxyhexanoyl-CoA + NADP+  (cytosol)
   Genes: k141_1085_105
   MetaNetX MNXR104023

40. 3 hydroxyacyl Coa dehydratase   3R  3 hydroxyhexanoyl CoA
   (R)-Hydroxyhexanoyl-CoA <-> H2O + Trans-Hex-2-enoyl-CoA  (cytosol)
   Genes: k141_388_59

41. R hydroxy acyl CoA thioesterase  C60
   (R)-Hydroxyhexanoyl-CoA + H2O -> 3 hydroxyhexanoic acid + CoA + H+  (cytosol)

42. R 3 Hydroxyacid Acyl CoA Synthetase  C60
   3 hydroxyhexanoic acid + ATP + CoA -> (R)-Hydroxyhexanoyl-CoA + AMP + Diphosphate  (cytosol)
   Genes: k141_1147_69

43. 3R  3 Hydroxyacyl CoANADP oxidoreductase
   3 oxoheptanoyl CoA + H+ + NADPH <-> 3 Hydroxyheptanoyl CoA + NADP+  (cytosol)
   Genes: k141_1085_105

44. 3 hydroxyacyl Coa dehydratase   3R  3 hydroxyheptanoyl CoA
   3 Hydroxyheptanoyl CoA <-> H2O + Hep 2 enoyl CoA  (cytosol)
   Genes: k141_388_59

45. R hydroxy acyl CoA thioesterase  C70
   3 Hydroxyheptanoyl CoA + H2O -> 3 hydroxyheptanoic acid + CoA + H+  (cytosol)

46. R 3 Hydroxyacid Acyl CoA Synthetase  C70
   3 hydroxyheptanoic acid + ATP + CoA -> 3 Hydroxyheptanoyl CoA + AMP + Diphosphate  (cytosol)
   Genes: k141_1147_69

47. 3R  3 Hydroxyacyl CoANADP oxidoreductase
   3 Oxononanoyl CoA + H+ + NADPH <-> 3 Hydroxynonanoyl CoA + NADP+  (cytosol)
   Genes: k141_1085_105

48. 3 hydroxyacyl Coa dehydratase   3R  3 hydroxynonanoyl CoA
   3 Hydroxynonanoyl CoA <-> H2O + Nona 2 enoyl CoA  (cytosol)
   Genes: k141_388_59

49. R hydroxy acyl CoA thioesterase  C90
   3 Hydroxynonanoyl CoA + H2O -> 3 hydroxynonanoic acid + CoA + H+  (cytosol)

50. R 3 Hydroxyacid Acyl CoA Synthetase  C90
   3 hydroxynonanoic acid + ATP + CoA -> 3 Hydroxynonanoyl CoA + AMP + Diphosphate  (cytosol)
   Genes: k141_1147_69

51. R  Hydroxyacyl CoANADP oxidoreductase
   3 Oxophenyldecanoyl CoA + H+ + NADPH <-> 3 Hydroxyphenyldecanoyl CoA + NADP+  (cytosol)
   Genes: k141_1085_105

52. 3 hydroxyacyl Coa dehydratase   3R  3 hydroxyphenyldecanoyl CoA
   3 Hydroxyphenyldecanoyl CoA <-> H2O + Phenyl deca 2 enoyl CoA  (cytosol)
   Genes: k141_388_59

53. R hydroxy phenyl acyl CoA thioesterase  Phenyl C100
   3 Hydroxyphenyldecanoyl CoA + H2O -> 3 Hydroxy 10 phenyldecanoic acid + CoA + H+  (cytosol)

54. R 3 Hydroxyacid Acyl CoA Synthetase  Phenyl C100
   3 Hydroxy 10 phenyldecanoic acid + ATP + CoA -> 3 Hydroxyphenyldecanoyl CoA + AMP + Diphosphate  (cytosol)
   Genes: k141_1147_69

55. R  Hydroxyacyl CoANADP oxidoreductase
   3 Oxophenylbutanoyl CoA + H+ + NADPH <-> 3 Hydroxyphenylbutanoyl CoA + NADP+  (cytosol)
   Genes: k141_1085_105

56. 3 hydroxyacyl Coa dehydratase   3R  3 hydroxyphenylbutanoyl CoA
   3 Hydroxyphenylbutanoyl CoA <-> H2O + 4 Phenyl but 2 enoyl CoA  (cytosol)
   Genes: k141_388_59

57. R hydroxy phenyl acyl CoA thioesterase  Phenyl C40
   3 Hydroxyphenylbutanoyl CoA + H2O -> 3 Hydroxyphenylbutanoic acid + CoA + H+  (cytosol)

58. R 3 Hydroxyacid Acyl CoA Synthetase  Phenyl C40
   3 Hydroxyphenylbutanoic acid + ATP + CoA -> 3 Hydroxyphenylbutanoyl CoA + AMP + Diphosphate  (cytosol)
   Genes: k141_1147_69

59. R  Hydroxyacyl CoANADP oxidoreductase
   3 Oxophenylpentanoyl CoA + H+ + NADPH <-> 3 Hydroxyphenylpentanoyl CoA + NADP+  (cytosol)
   Genes: k141_1085_105

60. 3 hydroxyacyl Coa dehydratase   3R  3 hydroxyphenylpentanoyl CoA
   3 Hydroxyphenylpentanoyl CoA <-> H2O + Phenyl pent 2 enoyl CoA  (cytosol)
   Genes: k141_388_59

61. R hydroxy phenyl acyl CoA thioesterase  Phenyl C50
   3 Hydroxyphenylpentanoyl CoA + H2O -> 3 Hydroxy 5 phenylpentanoic acic + CoA + H+  (cytosol)

62. R 3 Hydroxyacid Acyl CoA Synthetase  Phenyl C50
   3 Hydroxy 5 phenylpentanoic acic + ATP + CoA -> 3 Hydroxyphenylpentanoyl CoA + AMP + Diphosphate  (cytosol)
   Genes: k141_1147_69

63. R  Hydroxyacyl CoANADP oxidoreductase
   3 Oxophenylhexanoyl CoA + H+ + NADPH <-> 3 Hydroxyphenylhexanoyl CoA + NADP+  (cytosol)
   Genes: k141_1085_105

64. 3 hydroxyacyl Coa dehydratase   3R  3 hydroxyphenylhexanoyl CoA
   3 Hydroxyphenylhexanoyl CoA <-> H2O + Phenyl hexa 2 enoyl CoA  (cytosol)
   Genes: k141_388_59

65. R hydroxy phenyl acyl CoA thioesterase  Phenyl C60
   3 Hydroxyphenylhexanoyl CoA + H2O -> 3 Hydroxy 6 phenylhexanoic acid + CoA + H+  (cytosol)

66. R 3 Hydroxyacid Acyl CoA Synthetase  Phenyl C60
   3 Hydroxy 6 phenylhexanoic acid + ATP + CoA -> 3 Hydroxyphenylhexanoyl CoA + AMP + Diphosphate  (cytosol)
   Genes: k141_1147_69

67. R  Hydroxyacyl CoANADP oxidoreductase
   3 Oxophenylheptanoyl CoA + H+ + NADPH <-> 3 Hydroxyphenylheptanoyl CoA + NADP+  (cytosol)
   Genes: k141_1085_105

68. 3 hydroxyacyl Coa dehydratase   3R  3 hydroxyphenylheptanoyl CoA
   3 Hydroxyphenylheptanoyl CoA <-> H2O + Phenyl hepta 2 enoyl CoA  (cytosol)
   Genes: k141_388_59

69. R hydroxy phenyl acyl CoA thioesterase  Phenyl C70
   3 Hydroxyphenylheptanoyl CoA + H2O -> 3 Hydroxy 7 phenylheptanoic acid + CoA + H+  (cytosol)

70. R 3 Hydroxyacid Acyl CoA Synthetase  Phenyl C70
   3 Hydroxy 7 phenylheptanoic acid + ATP + CoA -> 3 Hydroxyphenylheptanoyl CoA + AMP + Diphosphate  (cytosol)
   Genes: k141_1147_69

71. R  Hydroxyacyl CoANADP oxidoreductase
   3 Oxophenyloctanoyl CoA + H+ + NADPH <-> 3 Hydroxyphenyloctanoyl CoA + NADP+  (cytosol)
   Genes: k141_1085_105

72. 3 hydroxyacyl Coa dehydratase   3R  3 hydroxyphenyloctanoyl CoA
   3 Hydroxyphenyloctanoyl CoA <-> H2O + Phenyl octa 2 enoyl CoA  (cytosol)
   Genes: k141_388_59

73. R hydroxy phenyl acyl CoA thioesterase  Phenyl C80
   3 Hydroxyphenyloctanoyl CoA + H2O -> 3 Hydroxy 8 phenyloctanoic acid + CoA + H+  (cytosol)

74. R 3 Hydroxyacid Acyl CoA Synthetase  Phenyl C80
   3 Hydroxy 8 phenyloctanoic acid + ATP + CoA -> 3 Hydroxyphenyloctanoyl CoA + AMP + Diphosphate  (cytosol)
   Genes: k141_1147_69

75. R  Hydroxyacyl CoANADP oxidoreductase
   3 Oxophenylnonanoyl CoA + H+ + NADPH <-> 3 Hydroxyphenylnonanoyl CoA + NADP+  (cytosol)
   Genes: k141_1085_105

76. 3 hydroxyacyl Coa dehydratase   3R  3 hydroxyphenylnonanoyl CoA
   3 Hydroxyphenylnonanoyl CoA <-> H2O + Phenyl nona 2 enoyl CoA  (cytosol)
   Genes: k141_388_59

77. R hydroxy phenyl acyl CoA thioesterase  Phenyl C90
   3 Hydroxyphenylnonanoyl CoA + H2O -> 3 Hydroxy 9 phenylnonanoic acid + CoA + H+  (cytosol)

78. R 3 Hydroxyacid Acyl CoA Synthetase  Phenyl C90
   3 Hydroxy 9 phenylnonanoic acid + ATP + CoA -> 3 Hydroxyphenylnonanoyl CoA + AMP + Diphosphate  (cytosol)
   Genes: k141_1147_69

79. R  Hydroxyacyl CoANADP oxidoreductase
   3 Oxo 6 acetylthiohexanoyl CoA + H+ + NADPH <-> 3 Hydroxy 6 acetylthiohexanoyl CoA + NADP+  (cytosol)
   Genes: k141_1085_105

80. 3 hydroxyacyl Coa dehydratase   3R  3 hydroxy 6 acetylthiohexanoyl CoA
   3 Hydroxy 6 acetylthiohexanoyl CoA <-> 6 acetylthiohex 2 enoyl CoA + H2O  (cytosol)
   Genes: k141_388_59

81. R hydroxy acetylthio acyl CoA thioesterase  Acetylthio C60
   3 Hydroxy 6 acetylthiohexanoyl CoA + H2O -> 3 Hydroxy 6acetylthiohexanoic acid + CoA + H+  (cytosol)

82. R 3 Hydroxyacid Acyl CoA Synthetase  Acetylthio C60
   3 Hydroxy 6acetylthiohexanoic acid + ATP + CoA -> 3 Hydroxy 6 acetylthiohexanoyl CoA + AMP + Diphosphate  (cytosol)
   Genes: k141_1147_69

83. R 3 Hydroxyacid Acyl CoA Synthetase  C101
   3 Hydroxy 4Z decenic acid + ATP + CoA -> 3 Hydroxy 4Z decenoyl CoA + AMP + Diphosphate  (cytosol)
   Genes: k141_1147_69

84. 3 hydroxyacyl Coa dehydratase   R  3 hydroxy  4Z  decenyl CoA
   3 Hydroxy 4Z decenoyl CoA <-> 2 trans 4 cis decadienoyl CoA + H2O  (cytosol)
   Genes: k141_388_59

85. R hydroxy phenyl acyl CoA thioesterase  C101
   3 Hydroxy 4Z decenoyl CoA + H2O -> 3 Hydroxy 4Z decenic acid + CoA + H+  (cytosol)

86. R 3 Hydroxyacid Acyl CoA Synthetase  C160
   3 Hydroxyhexadecanoic acid + ATP + CoA -> 3 Hydroxyhexadecanoyl CoA + AMP + Diphosphate  (cytosol)
   Genes: k141_1147_69

87. 3 hydroxyacyl Coa dehydratase   3R  3 hydroxyhexadecanoyl CoA
   3 Hydroxyhexadecanoyl CoA <-> H2O + Trans-Hexadec-2-enoyl-CoA  (cytosol)
   Genes: k141_388_59

88. R hydroxy acyl CoA thioesterase  C160
   3 Hydroxyhexadecanoyl CoA + H2O -> 3 Hydroxyhexadecanoic acid + CoA + H+  (cytosol)

89. R 3 Hydroxyacid Acyl CoA Synthetase  C50
   3 Hydroxypentanoic acid + ATP + CoA -> 3 Hydroxpypentoyl CoA + AMP + Diphosphate  (cytosol)
   Genes: k141_1147_69

90. 3 hydroxyacyl Coa dehydratase   3R  3 hydroxypentanoyl CoA
   3 Hydroxpypentoyl CoA <-> H2O + Pent-2-enoyl-CoA  (cytosol)
   Genes: k141_388_59

91. R hydroxy acyl CoA thioesterase  C50
   3 Hydroxpypentoyl CoA + H2O -> 3 Hydroxypentanoic acid + CoA + H+  (cytosol)

92. R 3 Hydroxyacid Acyl CoA Synthetase  Acetylthio C40
   3 Hydroxy 4 acetylthiobutanoic acid + ATP + CoA -> 3 Hydroxy 4 acetylthiobutanyl CoA + AMP + Diphosphate  (cytosol)
   Genes: k141_1147_69

93. 3 hydroxyacyl Coa dehydratase   3R  3 hydroxy 4 acetylthiobutanoyl CoA
   3 Hydroxy 4 acetylthiobutanyl CoA <-> 4 acetylthiobut 2 enoyl CoA + H2O  (cytosol)
   Genes: k141_388_59

94. R hydroxy acetylthio acyl CoA thioesterase  Acetylthio C40
   3 Hydroxy 4 acetylthiobutanyl CoA + H2O -> 3 Hydroxy 4 acetylthiobutanoic acid + CoA + H+  (cytosol)

Subsystem: PHAs Metabolism